One subsystem of Model Exported from COBRA Toolbox (emilpaulitz/PCM), a genome-scale metabolic model of an organism or community that the file does not name: 7 reactions and 15 genes.

reaction | equation | compartment | EC | gene rule | PMID
L-Valine:2-oxoglutarate aminotransferase | alpha-Ketoglutarate, 2-Oxoglutarate + L-Valine <-> Glutamate + 3-Methyl-2-oxobutanoate | chloroplast | 2.6.1.42 | LOC122046256 | -
2,3-Dihydroxy-3-methylbutanoate hydro-lyase | (R)-2,3-dihydroxy-3-methylbutanoate <-> H2O, water + 3-Methyl-2-oxobutanoate | chloroplast | 4.2.1.9 | LOC121969872 or LOC121974979 or lcl_NC_055992.1_prot_XP_042376094.1_1343 or lcl_NC_055993.1_prot_XP_042382229.1_1267 | -
(R)-2,3-Dihydroxy-3-methylbutanoate hydro-lyase | (R)-2,3-dihydroxy-3-methylbutanoate <-> H2O, water + 3-Methyl-2-oxobutanoate | chloroplast | 4.2.1.9 | LOC121969872 or LOC121974979 or lcl_NC_055992.1_prot_XP_042376094.1_1343 or lcl_NC_055993.1_prot_XP_042382229.1_1267 | -
pyruvate:pyruvate acetaldehydetransferase (decarboxylating); | 2 Pyruvate + H+, proton -> CO2, carbon dioxide + 2-Acetolactate | chloroplast | 2.2.1.6 | LOC121967517 or LOC122052747 | -
2,3-Dihydroxy-3-methylbutanoate:NADP+ oxidoreductase (isomerizing) | NADPH + H+, proton + 2-Acetolactate <-> NADP+ + (R)-2,3-dihydroxy-3-methylbutanoate | chloroplast | 1.1.1.86 | LOC121972266 or LOC122008832 or LOC122015082 or LOC122031146 or lcl_NC_055986.1_prot_XP_042379892.1_2843 or lcl_NC_055987.1_prot_XP_042446175.1_2811 or lcl_NC_056000.1_prot_XP_042420630.1_3023 or lcl_NC_056001.1_prot_XP_042427693.1_3233 | -
(R)-2,3-dihydroxy-3-methylbutanoate:NADP+ oxidoreductase (isomerizing) | NADP+ + (R)-2,3-dihydroxy-3-methylbutanoate <-> NADPH + H+, proton + 2-Acetolactate | chloroplast | 1.1.1.86 | LOC121972266 or LOC122008832 or LOC122015082 or LOC122031146 or lcl_NC_055986.1_prot_XP_042379892.1_2843 or lcl_NC_055987.1_prot_XP_042446175.1_2811 or lcl_NC_056000.1_prot_XP_042420630.1_3023 or lcl_NC_056001.1_prot_XP_042427693.1_3233 | -
pyruvate:pyruvate acetaldehydetransferase (decarboxylating); | 2 Pyruvate + H+, proton -> CO2, carbon dioxide + 2-Acetolactate | chloroplast | 2.2.1.6 | LOC121967517 or LOC122052747 | -

Subsystem: MetaCyc:L-valine biosynthesis